Pentose phosphate pathway in Limosilactobacillus fermentum
Subsystem of Lactobacillus fermentum strain NCDC 400 (Tjmoutinho/Lactobacillus), a genome-scale metabolic model of Limosilactobacillus fermentum. It holds 13 reactions and 16 genes.
The model file names no subsystems; reactions are grouped by the subsystem or pathway that their identifiers have in BiGG, VMH, KEGG or MetaCyc, so a group may be only a fragment of its pathway.

1. ATP:D-ribose 5-phosphotransferase, EC 2.7.1.15
   ATP + D-Ribose <=> ADP + H+ + ribose-5-phosphate  (cytosol)
   Genes: 1613_._168_._peg_._1983 or 1613_._168_._peg_._2043 or 1613_._168_._peg_._570

2. ATP:D-ribose-5-phosphate diphosphotransferase, EC 2.7.6.1
   ATP + ribose-5-phosphate <=> AMP + H+ + PRPP  (cytosol)
   Genes: 1613_._168_._peg_._1254 or 1613_._168_._peg_._270

3. D-Ribose 1,5-phosphomutase, EC 5.4.2.2, 5.4.2.7
   Ribose 1-phosphate <=> ribose-5-phosphate  (cytosol)
   Genes: 1613_._168_._peg_._165

4. ATP:2-dehydro-3-deoxy-D-gluconate 6-phosphotransferase, EC 2.7.1.178, 2.7.1.45
   ATP + 2-keto-3-deoxygluconate <=> ADP + H+ + 2-Keto-3-deoxy-6-phosphogluconate  (cytosol)
   Genes: 1613_._168_._peg_._980 or 1613_._168_._peg_._982

5. ATP:(R)-glycerate 2-phosphotransferase, EC 2.7.1.-, 2.7.1.165, 2.7.1.31
   ATP + Glycerate <=> ADP + H+ + 2-Phospho-D-glycerate  (cytosol)
   Genes: 1613_._168_._peg_._104

6. Deoxyribokinase, EC 2.7.1.15
   ADP + H+ + deoxyribose-5-phosphate <=> ATP + Thyminose  (cytosol)
   Genes: 1613_._168_._peg_._1983 or 1613_._168_._peg_._2043 or 1613_._168_._peg_._570

7. ATP:D-Gluconate 6-phosphotransferase, EC 2.7.1.12
   ATP + GLCN <=> ADP + H+ + 6-Phospho-D-gluconate  (cytosol)
   Genes: 1613_._168_._peg_._954 or 1613_._168_._peg_._954

8. 6-Phospho-D-gluconate:NADP+ 2-oxidoreductase (decarboxylating), EC 1.1.1.351, 1.1.1.44
   NADP + 6-Phospho-D-gluconate => NADPH + CO2 + D-Ribulose5-phosphate  (cytosol)
   Genes: 1613_._168_._peg_._1575

9. D-Ribulose-5-phosphate 3-epimerase, EC 5.1.3.1
   D-Ribulose5-phosphate <=> D-Xylulose5-phosphate  (cytosol)
   Genes: 1613_._168_._peg_._2011

10. D-Xylulose 5-phosphate D-glyceraldehyde-3-phosphate-lyase (adding phosphate; acetyl-phosphate-forming), EC 4.1.2.22, 4.1.2.9
   Phosphate + D-Xylulose5-phosphate => H2O + Glyceraldehyde3-phosphate + Acetylphosphate  (cytosol)
   Genes: 1613_._168_._peg_._1525

11. D-ribose-5-phosphate aldose-ketose-isomerase, EC 5.3.1.6
   D-Ribulose5-phosphate => ribose-5-phosphate  (cytosol)

12. beta-D-Glucose-6-phosphate:NADP+ 1-oxoreductase, EC 1.1.1.49
   NADP + beta-D-Glucose 6-phosphate <=> NADPH + H+ + 6-phospho-D-glucono-1-5-lactone  (cytosol)
   Genes: 1613_._168_._peg_._1576

13. 6-Phospho-D-glucono-1,5-lactone lactonohydrolase, EC 3.1.1.31
   H2O + 6-phospho-D-glucono-1-5-lactone => H+ + 6-Phospho-D-gluconate  (cytosol)
   Genes: 1613_._168_._peg_._237 or 1613_._168_._peg_._996